AGORA2 Porphyromonas asaccharolytica DSM 20707: Propanoate metabolism
Organism: Porphyromonas asaccharolytica DSM 20707
9 reactions and 11 genes.
Reactions are grouped by the subsystem they have in other AGORA2 strains.

reaction | equation | compartment | EC | gene rule | PMID
Acetoacetyl Coenzyme A:Acetate Coa-Transferase | Acetoacetate + ATP + Coenzyme A => Acetoacetyl-CoA + AMP + Diphosphate | cytoplasm | 6.2.1.16 | unknown gene and (g.3543.peg.777 or g.3543.peg.158 or g.3543.peg.866 or g.3543.peg.112) | -
Methylmalonyl-CoA mutase | Succinyl-CoA <=> (R)-methylmalonyl-CoA(5-) | cytoplasm | 5.4.99.2 | g.3543.peg.1456 or g.3543.peg.1034 | -
methylmalonyl-CoA epimerase | (R)-methylmalonyl-CoA(5-) <=> (S)-methylmalonyl-CoA(5-) | cytoplasm | 5.1.99.1 | g.3543.peg.262 | -
S 2 Methyl 3 oxopropanoyl CoA pyruvate carboxyltransferase | (S)-methylmalonyl-CoA(5-) + Pyruvate <=> Oxaloacetate + Propanoyl-CoA | cytoplasm | - | g.3543.peg.985 | -
Malonyl CoA pyruvate carboxytransferase | Malonyl-CoA + Pyruvate <=> Acetyl-CoA + Oxaloacetate | cytoplasm | - | g.3543.peg.985 | -
Phosphate acetyltransferase | hydrogenphosphate + Propanoyl-CoA => Coenzyme A + Propanoyl phosphate | cytoplasm | 2.3.1.8 | g.3543.peg.729 | -
Propionate kinase | ADP + Propanoyl phosphate <=> ATP + Propionate | cytoplasm | 2.7.2.1 | g.3543.peg.547 | -
3-Oxopropanoate:NADP+ oxidoreductase (decarboxylating, CoA-acetylating) | Coenzyme A + 3-oxopropanoate + Nicotinamide adenine dinucleotide phosphate <=> proton + Malonyl-CoA + Nicotinamide adenine dinucleotide phosphate - reduced | cytoplasm | - | g.3543.peg.466 | -
2-Oxobutanoate formate lyase | 2-Oxobutanoate + Coenzyme A => Formate + Propanoyl-CoA | cytoplasm | 2.3.1.54 | - | -